Fructose and mannose metabolism in Ligilactobacillus aviarius
Subsystem of Lactobacillus aviarius strain UMNLAv76 (Tjmoutinho/Lactobacillus), a genome-scale metabolic model of Ligilactobacillus aviarius. It holds 6 reactions and 7 genes.
The model file names no subsystems; reactions are grouped by the subsystem or pathway that their identifiers have in BiGG, VMH, KEGG or MetaCyc, so a group may be only a fragment of its pathway.

reaction | equation | compartment | EC | gene rule | PMID
rxn02262_c: ATP:6-deoxy-L-galactose 1-phosphotransferase | ATP + L-Fucose ⇌ ADP + H+ + L-Fucose 1-phosphate | cytosol | 2.7.1.52 | 1606__SBML_DOTASBML_DOT__peg_._845 | -
rxn00627_c: ATP:D-fructose 1-phosphotransferase | ATP + D-Fructose ⇌ ADP + H+ + D-fructose-1-phosphate | cytosol | 2.7.1.3 | 1606__SBML_DOTASBML_DOT__peg_._529 | -
rxn01492_c: ATP:D-fructose-1-phosphate 6-phosphotransferase | ATP + D-fructose-1-phosphate ⇌ ADP + H+ + D-fructose-1,6-bisphosphate | cytosol | 2.7.1.56 | 1606__SBML_DOTASBML_DOT__peg_._845 or 1606__SBML_DOTASBML_DOT__peg_._1404 | -
rxn01870_c: D-Fructose 1-phosphate D-glyceraldehyde-3-phosphate-lyase | D-fructose-1-phosphate ⇌ Glycerone-phosphate + D-Glyceraldehyde | cytosol | 4.1.2.13 | 1606__SBML_DOTASBML_DOT__peg_._1010 | -
rxn01621_c: L-Rhamnulose-1-phosphate lactaldehyde-lyase | L-Rhamnulose 1-phosphate ⇌ Glycerone-phosphate + L-Lactaldehyde | cytosol | 4.1.2.19 | 1606__SBML_DOTASBML_DOT__peg_._372 or 1606__SBML_DOTASBML_DOT__peg_._373 | -
rxn01329_c: D-Mannose 6-phosphate 1,6-phosphomutase | D-mannose-6-phosphate ⇌ D-Mannose1-phosphate | cytosol | 5.4.2.8 | 1606__SBML_DOTASBML_DOT__peg_._1459 | -

Genes: 1606__SBML_DOTASBML_DOT__peg_._845, 1606__SBML_DOTASBML_DOT__peg_._1404, 1606__SBML_DOTASBML_DOT__peg_._529, 1606__SBML_DOTASBML_DOT__peg_._1010, 1606__SBML_DOTASBML_DOT__peg_._372, 1606__SBML_DOTASBML_DOT__peg_._373, 1606__SBML_DOTASBML_DOT__peg_._1459